Lahtvee2016 - Automatically generated model for S. cerevisiae - temp38_1 (BioModels MODEL1511100028): Glutamate metabolism (aminosugars metabolism)
Organism: Saccharomyces cerevisiae
12 reactions.

reaction | equation | compartment | EC | gene rule | PMID
U41__OLD: Hypothetical enzyme | NAD(+) + (S)-1-pyrroline-5-carboxylate + 2 H2O → NADH + L-glutamate | mitochondria | - | - | -
r0578: Delta-1-pyrroline-5-carboxylate dehydrogenase, mitochondrial | NADP(+) + L-glutamate 5-semialdehyde + H2O → NADPH + L-glutamate | mitochondria | 1.5.1.12 | - | -
r0549: Glutamate decarboxylase | L-glutamate → gamma-aminobutyrate + CO2 | cytosol | 4.1.1.15 | - | -
UGA1_OLD: 4-aminobutyrate aminotransferase | gamma-aminobutyrate + 2-oxoglutarate → succinate semialdehyde + L-glutamate | cytosol | 2.6.1.19 | - | -
r0551: NAD-specific glutamate dehydrogenase | NAD(+) + L-glutamate + H2O → NADH + 2-oxoglutarate + NH3 | cytosol | 1.4.1.2 | - | -
r0553: NADP-specific glutamate dehydrogenase 1 | NADPH + 2-oxoglutarate + NH3 → NADP(+) + L-glutamate + H2O | cytosol | 1.4.1.4 | - | -
r0555: Glutamine synthetase | ATP + L-glutamate + NH3 → ADP + L-glutamine + phosphate | cytosol | 6.3.1.2 | - | -
r0557: Glucosamine--fructose-6-phosphate aminotransferase [isomerizing] | L-glutamine + beta-D-fructofuranose 6-phosphate → L-glutamate + D-glucosamine 6-phosphate | cytosol | 2.6.1.16 | - | -
r0323: Glucosamine-6-phosphate deaminase | D-glucosamine 6-phosphate + H2O → beta-D-fructofuranose 6-phosphate + NH3 | cytosol | 5.3.1.10 | - | -
GLT1_OLD: Glutamate synthase [NADH] | NADH + L-glutamine + 2-oxoglutarate → NAD(+) + 2 L-glutamate | cytosol | 1.4.1.14 | - | -
r0556: Glutaminase A | L-glutamine + H2O → L-glutamate + NH3 | cytosol | 3.5.1.2 | - | -
YBR006W_OLD: Succinate-semialdehyde dehydrogenase [NADP+] | NADP(+) + succinate semialdehyde + H2O → NADPH + succinate | cytosol | 1.2.1.16 | - | -